Path2Models BMID000000140454: Lipoic acid metabolism
Organism: Bradyrhizobium japonicum (strain USDA 110)
4 reactions and 3 genes.
The model assigns no subsystems; reactions are grouped by the KEGG pathway of their KEGG reaction, so a group may be only a fragment of its pathway. Arrows are two-way because the pipeline did not curate directions.

1. protein N6-(octanoyl)lysine:sulfur sulfurtransferase, EC 2.8.1.8
   2 5'-deoxyadenosine + 2 L-methionine zwitterion + a [lipoyl-carrier protein] N6-lipoyl-L-lysine ⇌ 2 S-adenosyl-L-methionine + Protein N6-(octanoyl)lysine + 2 a sulfur acceptor  (intracellular)
   Genes: bll3717 or blr4477
   KEGG R07767

2. octanoyl-[acp]:protein N6-octanoyltransferase, EC 2.3.1.181
   apoprotein + octanoyl-[acyl-carrier protein] ⇌ Protein N6-(octanoyl)lysine + holo-[acyl-carrier protein]  (intracellular)
   Genes: blr5257
   KEGG R07766

3. lipoyl-[acp]:protein N6-lipoyltransferase, EC 2.3.1.181
   holo-[acyl-carrier protein] + a [lipoyl-carrier protein] N6-lipoyl-L-lysine ⇌ Lipoyl-[acp] + apoprotein  (intracellular)
   Genes: blr5257
   KEGG R07769

4. octanoyl-[acp]:sulfur sulfurtransferase, EC 2.8.1.8
   2 5'-deoxyadenosine + 2 L-methionine zwitterion + Lipoyl-[acp] ⇌ 2 S-adenosyl-L-methionine + 2 a sulfur acceptor + octanoyl-[acyl-carrier protein]  (intracellular)
   Genes: bll3717 or blr4477
   KEGG R07768

Genes: bll3717, blr4477, blr5257